Pathway: Nucleotide metabolism - Limnobacter profundi
KEGG pathway limn01232
Organism: Limnobacter profundi (Prokaryotes > Bacteria > Betaproteobacteria > Limnobacter)
Genes are placed on KEGG's reference pathway by orthology. The organism may not use every step.
Class: Pathway map

## Deoxyribonucleotide biosynthesis, ADP/GDP/CDP/UDP => dATP/dGTP/dCTP/dUTP (module M00053, complete in this genome)
1. ADP => dADP. dADP + Thioredoxin disulfide + H2O <=> Thioredoxin + ADP (R02017, EC 1.17.4.1). Catalysed by ribonucleoside-diphosphate reductase alpha chain: HKT17_12780; ribonucleoside-diphosphate reductase beta chain: HKT17_12775.
2. dADP <=> dATP. ATP + dADP <=> ADP + dATP (R01137, EC 2.7.4.6). Catalysed by nucleoside-diphosphate kinase: ndk (HKT17_06825).
3. New starting compound: GDP => dGDP. dGDP + Thioredoxin disulfide + H2O <=> GDP + Thioredoxin (R02019, EC 1.17.4.1). Catalysed by ribonucleoside-diphosphate reductase alpha chain: HKT17_12780; ribonucleoside-diphosphate reductase beta chain: HKT17_12775.
4. dGDP <=> dGTP. ATP + dGDP <=> ADP + dGTP (R01857, EC 2.7.4.6). Catalysed by nucleoside-diphosphate kinase: ndk.
5. New starting compound: CDP => dCDP. dCDP + Thioredoxin disulfide + H2O <=> Thioredoxin + CDP (R02024, EC 1.17.4.1). Catalysed by ribonucleoside-diphosphate reductase alpha chain: HKT17_12780; ribonucleoside-diphosphate reductase beta chain: HKT17_12775.
6. dCDP <=> dCTP. ATP + dCDP <=> ADP + dCTP (R02326, EC 2.7.4.6). Catalysed by nucleoside-diphosphate kinase: ndk.
7. New starting compound: UDP <=> dUDP. dUDP + Thioredoxin disulfide + H2O <=> Thioredoxin + UDP (R02018, EC 1.17.4.1). Catalysed by ribonucleoside-diphosphate reductase alpha chain: HKT17_12780; ribonucleoside-diphosphate reductase beta chain: HKT17_12775.
8. dUDP <=> dUTP. ATP + dUDP <=> ADP + dUTP (R02331, EC 2.7.4.6). Catalysed by nucleoside-diphosphate kinase: ndk.

## Pyrimidine deoxyribonucleotide biosynthesis, UDP => dTTP (module M00938, complete in this genome)
1. UDP <=> dUDP. Reaction R02018 (HKT17_12780, HKT17_12775), as in step 7 of module M00053.
2. dUDP <=> dUTP. Reaction R02331 (ndk), as in step 8 of module M00053.
3. dUTP => dUMP. dUTP + H2O <=> dUMP + Diphosphate (R02100, EC 3.6.1.23). Catalysed by dUTP diphosphatase: dut (HKT17_10820).
4. dUMP => dTMP. dUMP + 5,10-Methylenetetrahydrofolate <=> Dihydrofolate + dTMP (R02101, EC 2.1.1.45). Catalysed by thymidylate synthase: thyA (HKT17_06410).
5. dTMP => dTDP. ATP + dTMP <=> ADP + dTDP (R02094, EC 2.7.4.9). Catalysed by dTMP kinase: HKT17_07425.
6. dTDP <=> dTTP. ATP + dTDP <=> ADP + dTTP (R02093, EC 2.7.4.6). Catalysed by nucleoside-diphosphate kinase: ndk.

## Guanine ribonucleotide biosynthesis, IMP => GDP,GTP (module M00050, complete in this genome)
1. IMP => Xanthosine 5'-phosphate. IMP + NAD+ + H2O <=> Xanthosine 5'-phosphate + NADH + H+ (R01130, EC 1.1.1.205). Catalysed by IMP dehydrogenase: guaB (HKT17_07735).
2. Xanthosine 5'-phosphate => GMP. ATP + Xanthosine 5'-phosphate + Ammonia <=> AMP + Diphosphate + GMP (R01230, EC 6.3.5.2). Catalysed by GMP synthase (glutamine-hydrolysing): guaA (HKT17_07725). Alternatively: ATP + Xanthosine 5'-phosphate + L-Glutamine + H2O <=> AMP + Diphosphate + GMP + L-Glutamate (R01231, EC 6.3.5.2). Catalysed by GMP synthase (glutamine-hydrolysing): guaA.
3. GMP <=> GDP. ATP + GMP <=> ADP + GDP (R00332, EC 2.7.4.8). Catalysed by guanylate kinase: gmk (HKT17_05040).
4. GDP <=> GTP. ATP + GDP <=> ADP + GTP (R00330, EC 2.7.4.6). Catalysed by nucleoside-diphosphate kinase: ndk.

## Pyrimidine ribonucleotide biosynthesis, UMP => UDP/UTP,CDP/CTP (module M00052, complete in this genome)
1. UMP <=> UDP. ATP + UMP <=> ADP + UDP (R00158, EC 2.7.4.22). Catalysed by uridylate kinase: HKT17_07845.
2. UDP <=> UTP. ATP + UDP <=> ADP + UTP (R00156, EC 2.7.4.6). Catalysed by nucleoside-diphosphate kinase: ndk.
3. UTP => CTP. ATP + UTP + Ammonia <=> ADP + Orthophosphate + CTP (R00571, EC 6.3.4.2). Catalysed by CTP synthase: HKT17_05945. Alternatively: ATP + UTP + L-Glutamine + H2O <=> ADP + Orthophosphate + CTP + L-Glutamate (R00573, EC 6.3.4.2). Catalysed by CTP synthase: HKT17_05945.
4. CTP <=> CDP. ATP + CDP <=> ADP + CTP (R00570, EC 2.7.4.6). Catalysed by nucleoside-diphosphate kinase: ndk.

## Adenine ribonucleotide biosynthesis, IMP => ADP,ATP (module M00049, complete in this genome)
1. IMP => N6-(1,2-Dicarboxyethyl)-AMP. GTP + IMP + L-Aspartate <=> GDP + Orthophosphate + N6-(1,2-Dicarboxyethyl)-AMP (R01135, EC 6.3.4.4). Catalysed by adenylosuccinate synthase: HKT17_09620.
2. N6-(1,2-Dicarboxyethyl)-AMP => AMP. N6-(1,2-Dicarboxyethyl)-AMP <=> Fumarate + AMP (R01083, EC 4.3.2.2). Catalysed by adenylosuccinate lyase: purB (HKT17_02515).
3. AMP <=> ADP. ATP + AMP <=> 2 ADP (R00127, EC 2.7.4.3). Catalysed by adenylate kinase: adk (HKT17_10890).
4. ADP <=> ATP. ATP + NDP <=> ADP + Nucleoside triphosphate (R00331, EC 2.7.4.6). Catalysed by nucleoside-diphosphate kinase: ndk.

## Adenine ribonucleotide degradation, AMP => Urate (module M00958, partly present)
1. AMP => IMP. Reaction R00181. No gene is listed for this step.
2. IMP => Inosine. IMP + H2O <=> Inosine + Orthophosphate (R01126, EC 3.1.3.5). Catalysed by 5'/3'-nucleotidase: surE (HKT17_06800).
3. From the substrate of step 1: AMP => Adenosine. AMP + H2O <=> Adenosine + Orthophosphate (R00183, EC 3.1.3.5). Catalysed by 5'/3'-nucleotidase: surE.
4. Adenosine => Inosine. Adenosine + H2O <=> Inosine + Ammonia (R01560, EC 3.5.4.4). Catalysed by purine-nucleoside/S-methyl-5'-thioadenosine phosphorylase / adenosine deaminase: pgeF (HKT17_09070).
5. Inosine <=> Hypoxanthine. Inosine + Orthophosphate <=> Hypoxanthine + alpha-D-Ribose 1-phosphate (R01863, EC 2.4.2.1). Catalysed by purine-nucleoside/S-methyl-5'-thioadenosine phosphorylase / adenosine deaminase: pgeF; purine/pyrimidine-nucleoside phosphorylase: HKT17_10250.
6. Hypoxanthine => Xanthine. Reaction R01768 or R01769. No gene is listed for this step.
7. Xanthine => Urate. Reaction R02103 or R02107. No gene is listed for this step.

## Guanine ribonucleotide degradation, GMP => Urate (module M00959, partly present)
1. GMP => Guanosine. GMP + H2O <=> Guanosine + Orthophosphate (R01227, EC 3.1.3.5). Catalysed by 5'/3'-nucleotidase: surE.
2. Guanosine <=> Guanine. Guanosine + Orthophosphate <=> Guanine + alpha-D-Ribose 1-phosphate (R02147, EC 2.4.2.1). Catalysed by purine-nucleoside/S-methyl-5'-thioadenosine phosphorylase / adenosine deaminase: pgeF; purine/pyrimidine-nucleoside phosphorylase: HKT17_10250.
3. Guanine => Xanthine. Reaction R01676. No gene is listed for this step.
4. Xanthine => Urate. Reaction R02103 or R02107. No gene is listed for this step.

## Further reactions
  dGTP => Deoxyguanosine. dGTP + H2O <=> Deoxyguanosine + Triphosphate (R01856, EC 3.1.5.1). Catalysed by dGTPase: HKT17_02045.
  dGMP => Deoxyguanosine. dGMP + H2O <=> Deoxyguanosine + Orthophosphate (R01968, EC 3.1.3.5). Catalysed by 5'/3'-nucleotidase: surE.
  dGMP <=> dGDP. ATP + dGMP <=> ADP + dGDP (R02090, EC 2.7.4.8). Catalysed by guanylate kinase: gmk.
  Uracil => UMP. UMP + Diphosphate <=> Uracil + 5-Phospho-alpha-D-ribose 1-diphosphate (R00966, EC 2.4.2.9). Catalysed by pyrimidine operon attenuation protein / uracil phosphoribosyltransferase: pyrR (HKT17_02850).
  UMP => Uridine. UMP + H2O <=> Uridine + Orthophosphate (R00963, EC 3.1.3.5). Catalysed by 5'/3'-nucleotidase: surE.
  Uridine <=> Uracil. Uridine + Orthophosphate <=> Uracil + alpha-D-Ribose 1-phosphate (R01876, EC 2.4.2.2). Catalysed by purine/pyrimidine-nucleoside phosphorylase: HKT17_10250.
  CMP => Cytidine. CMP + H2O <=> Cytidine + Orthophosphate (R00511, EC 3.1.3.5). Catalysed by 5'/3'-nucleotidase: surE.
  CMP <=> CDP. ATP + CMP <=> ADP + CDP (R00512, EC 2.7.4.25). Catalysed by CMP/dCMP kinase: HKT17_11110.
  Cytidine <=> Cytosine. Cytidine + Orthophosphate <=> Cytosine + alpha-D-Ribose 1-phosphate (R02296, EC 2.4.2.2). Catalysed by purine/pyrimidine-nucleoside phosphorylase: HKT17_10250.
  dUMP => dUDP. ATP + dUMP <=> ADP + dUDP (R02098, EC 2.7.4.9). Catalysed by dTMP kinase: HKT17_07425.
  dUMP => Deoxyuridine. dUMP + H2O <=> Deoxyuridine + Orthophosphate (R02102, EC 3.1.3.5). Catalysed by 5'/3'-nucleotidase: surE.
  dCMP => Deoxycytidine. dCMP + H2O <=> Deoxycytidine + Orthophosphate (R01664, EC 3.1.3.5). Catalysed by 5'/3'-nucleotidase: surE.
  dCMP <=> dCDP. ATP + dCMP <=> ADP + dCDP (R01665, EC 2.7.4.25). Catalysed by CMP/dCMP kinase: HKT17_11110.
  dCTP => dUTP. dCTP + H2O <=> dUTP + Ammonia (R02325, EC 3.5.4.13). Catalysed by dCTP deaminase: HKT17_08220.
  dTMP => Thymidine. dTMP + H2O <=> Thymidine + Orthophosphate (R01569, EC 3.1.3.5). Catalysed by 5'/3'-nucleotidase: surE.
  Thymidine <=> Thymine. Thymidine + Orthophosphate <=> Thymine + 2-Deoxy-D-ribose 1-phosphate (R01570, EC 2.4.2.2). Catalysed by purine/pyrimidine-nucleoside phosphorylase: HKT17_10250.
  dTTP => dTMP. dTTP + H2O <=> dTMP + Diphosphate (R11323, EC 3.6.1.-). Catalysed by nucleoside triphosphate pyrophosphatase: maf (HKT17_02680).
  Adenosine <=> AMP. ATP + Adenosine <=> ADP + AMP (R00185, EC 2.7.1.20). Catalysed by adenosine kinase: HKT17_12645.
  Adenosine <=> Adenine. Adenosine + Orthophosphate <=> Adenine + alpha-D-Ribose 1-phosphate (R01561, EC 2.4.2.1). Catalysed by purine-nucleoside/S-methyl-5'-thioadenosine phosphorylase / adenosine deaminase: pgeF; purine/pyrimidine-nucleoside phosphorylase: HKT17_10250.
  Xanthosine 5'-phosphate => Xanthosine. Xanthosine 5'-phosphate + H2O <=> Xanthosine + Orthophosphate (R02719, EC 3.1.3.5). Catalysed by 5'/3'-nucleotidase: surE.
  Xanthosine <=> Xanthine. Xanthosine + Orthophosphate <=> Xanthine + alpha-D-Ribose 1-phosphate (R02297, EC 2.4.2.1). Catalysed by purine/pyrimidine-nucleoside phosphorylase: HKT17_10250.
  UTP => UMP. UTP + H2O <=> UMP + Diphosphate (R00662, EC 3.6.1.-). Catalysed by nucleoside triphosphate pyrophosphatase: maf.
  CTP => CMP. CTP + H2O <=> CMP + Diphosphate (R00515, EC 3.6.1.-). Catalysed by nucleoside triphosphate pyrophosphatase: maf.
  XTP => Xanthosine 5'-phosphate. XTP + H2O <=> Xanthosine 5'-phosphate + Diphosphate (R02720, EC 3.6.1.66). Catalysed by XTP/dITP diphosphohydrolase: rdgB (HKT17_05065).
  dIDP <=> dITP. ATP + dIDP <=> ADP + dITP (R03530, EC 2.7.4.6). Catalysed by nucleoside-diphosphate kinase: ndk.
  dITP => 2'-Deoxyinosine 5'-phosphate. dITP + H2O <=> 2'-Deoxyinosine 5'-phosphate + Diphosphate (R03531, EC 3.6.1.66). Catalysed by XTP/dITP diphosphohydrolase: rdgB.
  2'-Deoxyinosine 5'-phosphate => Deoxyinosine. 2'-Deoxyinosine 5'-phosphate + H2O <=> Deoxyinosine + Orthophosphate (R12958, EC 3.1.3.5). Catalysed by 5'/3'-nucleotidase: surE.
  IDP <=> ITP. ATP + IDP <=> ADP + ITP (R00722, EC 2.7.4.6). Catalysed by nucleoside-diphosphate kinase: ndk.
  dAMP <=> dADP. ATP + dAMP <=> ADP + dADP (R01547, EC 2.7.4.3). Catalysed by adenylate kinase: adk.
  dAMP => Deoxyadenosine. dAMP + H2O <=> Deoxyadenosine + Orthophosphate (R02088, EC 3.1.3.5). Catalysed by 5'/3'-nucleotidase: surE.

## Modules complete in this genome
  Adenine ribonucleotide biosynthesis, IMP => ADP,ATP (M00049)
  Guanine ribonucleotide biosynthesis, IMP => GDP,GTP (M00050)
  Pyrimidine ribonucleotide biosynthesis, UMP => UDP/UTP,CDP/CTP (M00052)
  Deoxyribonucleotide biosynthesis, ADP/GDP/CDP/UDP => dATP/dGTP/dCTP/dUTP (M00053)
  Pyrimidine deoxyribonucleotide biosynthesis, UDP => dTTP (M00938)
